A KEGG organism pathway
Organism: Paracidovorax avenae (Prokaryotes > Bacteria > Betaproteobacteria > Paracidovorax) (part 2 of 9)
Projected from a reference pathway through KEGG orthologs, so not all of it need apply to this organism.

## Reaction sequence 6
- Alternative to steps 2-3: (S)-2-Acetolactate => (R)-2,3-Dihydroxy-3-methylbutanoate. (R)-2,3-Dihydroxy-3-methylbutanoate + NADP+ <=> (S)-2-Acetolactate + NADPH + H+ (R04439, EC 1.1.1.86). Catalysed by ketol-acid reductoisomerase: Acav_2173.
Step 4: (R)-2,3-Dihydroxy-3-methylbutanoate <=> 3-Methyl-2-oxobutanoic acid. (R)-2,3-Dihydroxy-3-methylbutanoate <=> 3-Methyl-2-oxobutanoic acid + H2O (R04441, EC 4.2.1.9). Catalysed by dihydroxy-acid dehydratase: Acav_1543.
Step 5: 3-Methyl-2-oxobutanoic acid <=> L-Valine. L-Valine + 2-Oxoglutarate <=> 3-Methyl-2-oxobutanoic acid + L-Glutamate (R01214, EC 2.6.1.42). Catalysed by branched-chain amino acid aminotransferase: Acav_0321.
Step 6: New starting compound: 2-Oxobutanoate <=> (S)-2-Aceto-2-hydroxybutanoate. Pyruvate + 2-Oxobutanoate <=> (S)-2-Aceto-2-hydroxybutanoate + CO2 (R08648, EC 2.2.1.6). Catalysed by acetolactate synthase I/II/III large subunit: Acav_1705, Acav_2171, Acav_2877; acetolactate synthase I/III small subunit: Acav_2172.
Step 7: (S)-2-Aceto-2-hydroxybutanoate <=> (R)-3-Hydroxy-3-methyl-2-oxopentanoate (R05069, EC 1.1.1.86). Catalysed by ketol-acid reductoisomerase: Acav_2173.
Step 8: (R)-3-Hydroxy-3-methyl-2-oxopentanoate => (R)-2,3-Dihydroxy-3-methylpentanoate. (R)-2,3-Dihydroxy-3-methylpentanoate + NADP+ <=> (R)-3-Hydroxy-3-methyl-2-oxopentanoate + NADPH + H+ (R05068, EC 1.1.1.86). Catalysed by ketol-acid reductoisomerase: Acav_2173.
Step 9: (R)-2,3-Dihydroxy-3-methylpentanoate <=> (S)-3-Methyl-2-oxopentanoic acid. (R)-2,3-Dihydroxy-3-methylpentanoate <=> (S)-3-Methyl-2-oxopentanoic acid + H2O (R05070, EC 4.2.1.9). Catalysed by dihydroxy-acid dehydratase: Acav_1543.
Step 10: (S)-3-Methyl-2-oxopentanoic acid <=> L-Isoleucine. L-Isoleucine + 2-Oxoglutarate <=> (S)-3-Methyl-2-oxopentanoic acid + L-Glutamate (R02199, EC 2.6.1.42). Catalysed by branched-chain amino acid aminotransferase: Acav_0321.

## Reaction sequence 7
Step 1: L-Glutamate <=> L-Glutamyl-tRNA(Glu). tRNA(Glu) + L-Glutamate + ATP <=> L-Glutamyl-tRNA(Glu) + Diphosphate + AMP (R05578, EC 6.1.1.17). Catalysed by glutamyl-tRNA synthetase: Acav_1804.
Step 2: L-Glutamyl-tRNA(Glu) <=> (S)-4-Amino-5-oxopentanoate. L-Glutamyl-tRNA(Glu) + NADPH + H+ <=> (S)-4-Amino-5-oxopentanoate + tRNA(Glu) + NADP+ (R04109, EC 1.2.1.70). Catalysed by glutamyl-tRNA reductase: Acav_3581.
Step 3: (S)-4-Amino-5-oxopentanoate <=> 5-Aminolevulinate. 5-Aminolevulinate <=> (S)-4-Amino-5-oxopentanoate (R02272, EC 5.4.3.8). Catalysed by glutamate-1-semialdehyde 2,1-aminomutase: Acav_0847, Acav_1055.
Step 4: 5-Aminolevulinate <=> Porphobilinogen. 2 5-Aminolevulinate <=> Porphobilinogen + 2 H2O (R00036, EC 4.2.1.24). Catalysed by porphobilinogen synthase: Acav_0395.
Step 5: Porphobilinogen <=> Hydroxymethylbilane. 4 Porphobilinogen + H2O <=> Hydroxymethylbilane + 4 Ammonia (R00084, EC 2.5.1.61). Catalysed by hydroxymethylbilane synthase: Acav_3163.
Step 6: Hydroxymethylbilane <=> Uroporphyrinogen III. Hydroxymethylbilane <=> Uroporphyrinogen III + H2O (R03165, EC 4.2.1.75). Catalysed by uroporphyrinogen-III synthase: Acav_3164.
Step 7: Uroporphyrinogen III <=> Coproporphyrinogen III. Uroporphyrinogen III <=> Coproporphyrinogen III + 4 CO2 (R03197, EC 4.1.1.37). Catalysed by uroporphyrinogen decarboxylase: Acav_4366.
Step 8: Coproporphyrinogen III <=> Protoporphyrinogen IX. Coproporphyrinogen III + Oxygen <=> Protoporphyrinogen IX + 2 CO2 + 2 H2O (R03220, EC 1.3.3.3). Catalysed by coproporphyrinogen III oxidase: Acav_2057. Alternatively: Coproporphyrinogen III + 2 S-Adenosyl-L-methionine <=> Protoporphyrinogen IX + 2 CO2 + 2 L-Methionine + 2 5'-Deoxyadenosine (R06895, EC 1.3.98.3). Catalysed by oxygen-independent coproporphyrinogen III oxidase: Acav_1571.
Step 9: Protoporphyrinogen IX <=> Protoporphyrin. Protoporphyrinogen IX + 3 Acceptor <=> Protoporphyrin + 3 Reduced acceptor (R12605, EC 1.3.99.-). Catalysed by protoporphyrinogen IX oxidase: Acav_0396.
Step 10: Protoporphyrin <=> Heme. Protoporphyrin + Fe2+ <=> Heme + 2 H+ (R00310, EC 4.98.1.1). Catalysed by protoporphyrin/coproporphyrin ferrochelatase: Acav_2297.

## Reaction sequence 8
Step 1: L-Aspartate <=> 4-Phospho-L-aspartate. ATP + L-Aspartate <=> ADP + 4-Phospho-L-aspartate (R00480, EC 2.7.2.4). Catalysed by aspartate kinase: Acav_2806.
Step 2: 4-Phospho-L-aspartate <=> L-Aspartate 4-semialdehyde. L-Aspartate 4-semialdehyde + Orthophosphate + NADP+ <=> 4-Phospho-L-aspartate + NADPH + H+ (R02291, EC 1.2.1.11). Catalysed by aspartate-semialdehyde dehydrogenase: Acav_1234.
Step 3: L-Aspartate 4-semialdehyde <=> (2S,4S)-4-Hydroxy-2,3,4,5-tetrahydrodipicolinate. L-Aspartate 4-semialdehyde + Pyruvate <=> (2S,4S)-4-Hydroxy-2,3,4,5-tetrahydrodipicolinate + H2O (R10147, EC 4.3.3.7). Catalysed by 4-hydroxy-tetrahydrodipicolinate synthase: Acav_1261, Acav_1353, Acav_1431.
Step 4: (2S,4S)-4-Hydroxy-2,3,4,5-tetrahydrodipicolinate <=> 2,3,4,5-Tetrahydrodipicolinate. 2,3,4,5-Tetrahydrodipicolinate + NAD+ + H2O <=> (2S,4S)-4-Hydroxy-2,3,4,5-tetrahydrodipicolinate + NADH + H+ (R04198, EC 1.17.1.8). Catalysed by 4-hydroxy-tetrahydrodipicolinate reductase: Acav_4473. Alternatively: 2,3,4,5-Tetrahydrodipicolinate + NADP+ + H2O <=> (2S,4S)-4-Hydroxy-2,3,4,5-tetrahydrodipicolinate + NADPH + H+ (R04199, EC 1.17.1.8). Catalysed by 4-hydroxy-tetrahydrodipicolinate reductase: Acav_4473.
Step 5: 2,3,4,5-Tetrahydrodipicolinate <=> N-Succinyl-2-L-amino-6-oxoheptanedioate. Succinyl-CoA + 2,3,4,5-Tetrahydrodipicolinate + H2O <=> CoA + N-Succinyl-2-L-amino-6-oxoheptanedioate (R04365, EC 2.3.1.117). Catalysed by 2,3,4,5-tetrahydropyridine-2,6-dicarboxylate N-succinyltransferase: Acav_2728.
Step 6: N-Succinyl-2-L-amino-6-oxoheptanedioate <=> N-Succinyl-LL-2,6-diaminoheptanedioate. N-Succinyl-LL-2,6-diaminoheptanedioate + 2-Oxoglutarate <=> N-Succinyl-2-L-amino-6-oxoheptanedioate + L-Glutamate (R04475, EC 2.6.1.17). Catalysed by acetylornithine/N-succinyldiaminopimelate aminotransferase: Acav_1177; N-succinyldiaminopimelate aminotransferase: Acav_2727.
Step 7: N-Succinyl-LL-2,6-diaminoheptanedioate <=> LL-2,6-Diaminoheptanedioate. N-Succinyl-LL-2,6-diaminoheptanedioate + H2O <=> Succinate + LL-2,6-Diaminoheptanedioate (R02734, EC 3.5.1.18). Catalysed by succinyl-diaminopimelate desuccinylase: Acav_1106, Acav_2730.
Step 8: LL-2,6-Diaminoheptanedioate <=> meso-2,6-Diaminoheptanedioate (R02735, EC 5.1.1.7). Catalysed by diaminopimelate epimerase: Acav_0730.
Step 9: meso-2,6-Diaminoheptanedioate <=> L-Lysine. meso-2,6-Diaminoheptanedioate <=> L-Lysine + CO2 (R00451, EC 4.1.1.20). Catalysed by diaminopimelate decarboxylase: Acav_0963.

## Reaction sequence 9
Step 1: Cob(II)yrinate a,c diamide <=> Adenosyl cobyrinate a,c diamide. 2 ATP + 2 Cob(II)yrinate a,c diamide + [Reduced NADPH---hemoprotein reductase] <=> 2 Triphosphate + 2 Adenosyl cobyrinate a,c diamide + [Oxidized NADPH---hemoprotein reductase] (R12184, EC 2.5.1.17). Catalysed by cob(I)alamin adenosyltransferase: Acav_0124; cob(I)alamin adenosyltransferase: Acav_1583.
Step 2: Adenosyl cobyrinate a,c diamide <=> Adenosyl cobyrinate hexaamide. Adenosyl cobyrinate a,c diamide + 4 L-Glutamine + 4 ATP + 4 H2O <=> Adenosyl cobyrinate hexaamide + 4 L-Glutamate + 4 Orthophosphate + 4 ADP (R05225, EC 6.3.5.10). Catalysed by adenosylcobyric acid synthase: Acav_1590.
Step 3: Adenosyl cobyrinate hexaamide <=> Adenosyl cobinamide. ATP + Adenosyl cobyrinate hexaamide + (R)-1-Aminopropan-2-ol <=> ADP + Orthophosphate + Adenosyl cobinamide (R07302, EC 6.3.1.10). Catalysed by adenosylcobinamide-phosphate synthase: Acav_1585, Acav_3271.
Step 4: Adenosyl cobinamide <=> Adenosyl cobinamide phosphate. Adenosyl cobinamide + ATP <=> Adenosyl cobinamide phosphate + ADP (R05221, EC 2.7.1.156). Catalysed by adenosylcobinamide kinase / adenosylcobinamide-phosphate guanylyltransferase: Acav_1579. Alternatively: Adenosyl cobinamide + GTP <=> Adenosyl cobinamide phosphate + GDP (R06558, EC 2.7.1.156). Catalysed by adenosylcobinamide kinase / adenosylcobinamide-phosphate guanylyltransferase: Acav_1579.
- Alternative to steps 3-4: Adenosyl cobyrinate hexaamide <=> Adenosyl cobinamide phosphate. Adenosyl cobyrinate hexaamide + D-1-Aminopropan-2-ol O-phosphate + ATP <=> Adenosyl cobinamide phosphate + ADP + Orthophosphate (R06529, EC 6.3.1.10). Catalysed by adenosylcobinamide-phosphate synthase: Acav_1585, Acav_3271.
Step 5: Adenosyl cobinamide phosphate <=> Adenosine-GDP-cobinamide. Adenosyl cobinamide phosphate + GTP <=> Adenosine-GDP-cobinamide + Diphosphate (R05222, EC 2.7.7.62). Catalysed by adenosylcobinamide kinase / adenosylcobinamide-phosphate guanylyltransferase: Acav_1579.
Step 6: New starting compound: Dimethylbenzimidazole <=> N1-(5-Phospho-alpha-D-ribosyl)-5,6-dimethylbenzimidazole. Nicotinate D-ribonucleotide + Dimethylbenzimidazole <=> Nicotinate + N1-(5-Phospho-alpha-D-ribosyl)-5,6-dimethylbenzimidazole + H+ (R04148, EC 2.4.2.21). Catalysed by nicotinate-nucleotide--dimethylbenzimidazole phosphoribosyltransferase: Acav_1591.
Step 7: N1-(5-Phospho-alpha-D-ribosyl)-5,6-dimethylbenzimidazole <=> alpha-Ribazole. N1-(5-Phospho-alpha-D-ribosyl)-5,6-dimethylbenzimidazole + H2O <=> alpha-Ribazole + Orthophosphate (R04594, EC 3.1.3.73). Catalysed by alpha-ribazole phosphatase: Acav_0879.
Step 8: Adenosine-GDP-cobinamide + alpha-Ribazole <=> Cobamide coenzyme. Cobamide coenzyme + GMP <=> Adenosine-GDP-cobinamide + alpha-Ribazole (R05223, EC 2.7.8.26). Catalysed by adenosylcobinamide-GDP ribazoletransferase: Acav_0880.

## Reaction sequence 10
Step 1: GTP <=> 2,5-Diamino-6-(5-phospho-D-ribosylamino)pyrimidin-4(3H)-one. GTP + 4 H2O <=> Formate + 2,5-Diamino-6-(5-phospho-D-ribosylamino)pyrimidin-4(3H)-one + 2 Orthophosphate (R00425, EC 3.5.4.25). Catalysed by 3,4-dihydroxy 2-butanone 4-phosphate synthase / GTP cyclohydrolase II: Acav_2908.
Step 2: 2,5-Diamino-6-(5-phospho-D-ribosylamino)pyrimidin-4(3H)-one <=> 5-Amino-6-(5'-phosphoribosylamino)uracil. 2,5-Diamino-6-(5-phospho-D-ribosylamino)pyrimidin-4(3H)-one + H2O <=> 5-Amino-6-(5'-phosphoribosylamino)uracil + Ammonia (R03459, EC 3.5.4.26). Catalysed by diaminohydroxyphosphoribosylaminopyrimidine deaminase / 5-amino-6-(5-phosphoribosylamino)uracil reductase: Acav_3468.
Step 3: 5-Amino-6-(5'-phosphoribosylamino)uracil <=> 5-Amino-6-(5'-phospho-D-ribitylamino)uracil. 5-Amino-6-(5'-phospho-D-ribitylamino)uracil + NADP+ <=> 5-Amino-6-(5'-phosphoribosylamino)uracil + NADPH + H+ (R03458, EC 1.1.1.193). Catalysed by diaminohydroxyphosphoribosylaminopyrimidine deaminase / 5-amino-6-(5-phosphoribosylamino)uracil reductase: Acav_3468.
Step 4: 5-Amino-6-(5'-phospho-D-ribitylamino)uracil <=> 5-Amino-6-(1-D-ribitylamino)uracil. 5-Amino-6-(5'-phospho-D-ribitylamino)uracil + H2O <=> 5-Amino-6-(1-D-ribitylamino)uracil + Orthophosphate (R07280, EC 3.1.3.104). Catalysed by FMN hydrolase / 5-amino-6-(5-phospho-D-ribitylamino)uracil phosphatase: Acav_2298.
Step 5: New starting compound: D-Ribulose 5-phosphate <=> L-3,4-Dihydroxybutan-2-one 4-phosphate. D-Ribulose 5-phosphate <=> L-3,4-Dihydroxybutan-2-one 4-phosphate + Formate (R07281, EC 4.1.99.12). Catalysed by 3,4-dihydroxy 2-butanone 4-phosphate synthase: Acav_2268; 3,4-dihydroxy 2-butanone 4-phosphate synthase / GTP cyclohydrolase II: Acav_2908.
Step 6: 5-Amino-6-(1-D-ribitylamino)uracil + L-3,4-Dihydroxybutan-2-one 4-phosphate <=> 6,7-Dimethyl-8-(D-ribityl)lumazine. 5-Amino-6-(1-D-ribitylamino)uracil + L-3,4-Dihydroxybutan-2-one 4-phosphate <=> 6,7-Dimethyl-8-(D-ribityl)lumazine + 2 H2O + Orthophosphate (R04457, EC 2.5.1.78). Catalysed by 6,7-dimethyl-8-ribityllumazine synthase: Acav_2909.
Step 7: 6,7-Dimethyl-8-(D-ribityl)lumazine <=> Riboflavin. 2 6,7-Dimethyl-8-(D-ribityl)lumazine <=> Riboflavin + 5-Amino-6-(1-D-ribitylamino)uracil (R00066, EC 2.5.1.9). Catalysed by riboflavin synthase: Acav_4711.
Step 8: Riboflavin <=> FMN. ATP + Riboflavin <=> ADP + FMN (R00549, EC 2.7.1.26). Catalysed by riboflavin kinase / FMN adenylyltransferase: Acav_3319.
Step 9: FMN <=> FAD. ATP + FMN <=> Diphosphate + FAD (R00161, EC 2.7.7.2). Catalysed by riboflavin kinase / FMN adenylyltransferase: Acav_3319.

## Reaction sequence 11 (genes listed for only part of it)
Step 1: 5-Phospho-alpha-D-ribose 1-diphosphate <=> 1-(5-Phospho-D-ribosyl)-ATP. 1-(5-Phospho-D-ribosyl)-ATP + Diphosphate <=> ATP + 5-Phospho-alpha-D-ribose 1-diphosphate (R01071, EC 2.4.2.17). Catalysed by ATP phosphoribosyltransferase: Acav_0995; ATP phosphoribosyltransferase regulatory subunit: Acav_1472.
Step 2: 1-(5-Phospho-D-ribosyl)-ATP <=> Phosphoribosyl-AMP. 1-(5-Phospho-D-ribosyl)-ATP + H2O <=> Phosphoribosyl-AMP + Diphosphate (R04035, EC 3.6.1.31). Catalysed by phosphoribosyl-ATP pyrophosphohydrolase: Acav_1020.
Step 3: Phosphoribosyl-AMP <=> 5-(5-Phospho-D-ribosylaminoformimino)-1-(5-phosphoribosyl)-imidazole-4-carboxamide. Phosphoribosyl-AMP + H2O <=> 5-(5-Phospho-D-ribosylaminoformimino)-1-(5-phosphoribosyl)-imidazole-4-carboxamide (R04037, EC 3.5.4.19). Catalysed by phosphoribosyl-AMP cyclohydrolase: Acav_1019.
Step 4: 5-(5-Phospho-D-ribosylaminoformimino)-1-(5-phosphoribosyl)-imidazole-4-carboxamide <=> N-(5'-Phospho-D-1'-ribulosylformimino)-5-amino-1-(5''-phospho-D-ribosyl)-4-imidazolecarboxamide (R04640, EC 5.3.1.16). Catalysed by phosphoribosylformimino-5-aminoimidazole carboxamide ribotide isomerase: Acav_1005.
Step 5: N-(5'-Phospho-D-1'-ribulosylformimino)-5-amino-1-(5''-phospho-D-ribosyl)-4-imidazolecarboxamide <=> D-erythro-1-(Imidazol-4-yl)glycerol 3-phosphate. N-(5'-Phospho-D-1'-ribulosylformimino)-5-amino-1-(5''-phospho-D-ribosyl)-4-imidazolecarboxamide + L-Glutamine <=> D-erythro-1-(Imidazol-4-yl)glycerol 3-phosphate + 1-(5'-Phosphoribosyl)-5-amino-4-imidazolecarboxamide + L-Glutamate (R04558, EC 4.3.2.10). Catalysed by imidazole glycerol-phosphate synthase subunit HisF: Acav_1018; imidazole glycerol-phosphate synthase subunit HisH: Acav_1004.
Step 6: D-erythro-1-(Imidazol-4-yl)glycerol 3-phosphate <=> 3-(Imidazol-4-yl)-2-oxopropyl phosphate. D-erythro-1-(Imidazol-4-yl)glycerol 3-phosphate <=> 3-(Imidazol-4-yl)-2-oxopropyl phosphate + H2O (R03457, EC 4.2.1.19). Catalysed by imidazoleglycerol-phosphate dehydratase: Acav_1003.
Step 7: 3-(Imidazol-4-yl)-2-oxopropyl phosphate <=> L-Histidinol phosphate. L-Histidinol phosphate + 2-Oxoglutarate <=> 3-(Imidazol-4-yl)-2-oxopropyl phosphate + L-Glutamate (R03243, EC 2.6.1.9). Catalysed by histidinol-phosphate aminotransferase: Acav_1002, Acav_1586.
Step 8: L-Histidinol phosphate <=> L-Histidinol. Reaction R03013. No gene is listed for this step.
Step 9: L-Histidinol <=> L-Histidinal. L-Histidinol + NAD+ <=> L-Histidinal + NADH + H+ (R03012, EC 1.1.1.23). Catalysed by histidinol dehydrogenase: Acav_0997.
Step 10: L-Histidinal <=> L-Histidine. L-Histidinal + H2O + NAD+ <=> L-Histidine + NADH + H+ (R01163, EC 1.1.1.23). Catalysed by histidinol dehydrogenase: Acav_0997.

## Reaction sequence 12
Step 1: Oxaloacetate <=> Phosphoenolpyruvate. GTP + Oxaloacetate <=> GDP + Phosphoenolpyruvate + CO2 (R00431, EC 4.1.1.32). Catalysed by phosphoenolpyruvate carboxykinase (GTP): Acav_0172. Alternatively: ITP + Oxaloacetate <=> IDP + Phosphoenolpyruvate + CO2 (R00726, EC 4.1.1.32). Catalysed by phosphoenolpyruvate carboxykinase (GTP): Acav_0172.
Step 2: Phosphoenolpyruvate <=> 2-Phospho-D-glycerate. 2-Phospho-D-glycerate <=> Phosphoenolpyruvate + H2O (R00658, EC 4.2.1.11). Catalysed by enolase 1/2/3: Acav_1341.
Step 3: 2-Phospho-D-glycerate <=> 3-Phospho-D-glycerate (R01518, EC 5.4.2.11). Catalysed by 2,3-bisphosphoglycerate-dependent phosphoglycerate mutase: Acav_3766; 2,3-bisphosphoglycerate-dependent phosphoglycerate mutase: Acav_4115.
Step 4: 3-Phospho-D-glycerate <=> 3-Phospho-D-glyceroyl phosphate. ATP + 3-Phospho-D-glycerate <=> ADP + 3-Phospho-D-glyceroyl phosphate (R01512, EC 2.7.2.3). Catalysed by phosphoglycerate kinase: Acav_4632.
Step 5: 3-Phospho-D-glyceroyl phosphate <=> D-Glyceraldehyde 3-phosphate. D-Glyceraldehyde 3-phosphate + Orthophosphate + NAD+ <=> 3-Phospho-D-glyceroyl phosphate + NADH + H+ (R01061, EC 1.2.1.12). Catalysed by glyceraldehyde 3-phosphate dehydrogenase (phosphorylating): Acav_4518.
Step 6: D-Glyceraldehyde 3-phosphate <=> Glycerone phosphate (R01015, EC 5.3.1.1). Catalysed by triosephosphate isomerase (TIM): Acav_1280.
Step 7: Glycerone phosphate + D-Glyceraldehyde 3-phosphate <=> D-Fructose 1,6-bisphosphate. D-Fructose 1,6-bisphosphate <=> Glycerone phosphate + D-Glyceraldehyde 3-phosphate (R01068, EC 4.1.2.13). Catalysed by fructose-bisphosphate aldolase, class II: Acav_4496.
Step 8: D-Fructose 1,6-bisphosphate <=> D-Fructose 6-phosphate. D-Fructose 1,6-bisphosphate + H2O <=> D-Fructose 6-phosphate + Orthophosphate (R00762, EC 3.1.3.11). Catalysed by fructose-1,6-bisphosphatase I: Acav_1781.

## Reaction sequence 13
Step 1: Oxaloacetate + Propanoyl-CoA <=> 2-Methylcitrate. 2-Methylcitrate + CoA <=> Propanoyl-CoA + Oxaloacetate + H2O (R00931, EC 2.3.3.5). Catalysed by 2-methylcitrate synthase: Acav_2473.
Step 2: 2-Methylcitrate <=> 2-Methyl-trans-aconitate. 2-Methylcitrate <=> 2-Methyl-trans-aconitate + H2O (R11263, EC 4.2.1.117). Catalysed by 2-methylcitrate dehydratase (2-methyl-trans-aconitate forming): Acav_2474.
Step 3: 2-Methyl-trans-aconitate <=> (Z)-But-2-ene-1,2,3-tricarboxylate (R11264, EC 5.3.3.-). Catalysed by 2-methylaconitate isomerase: Acav_2475.
Step 4: (Z)-But-2-ene-1,2,3-tricarboxylate <=> (2S,3R)-3-Hydroxybutane-1,2,3-tricarboxylate. (2S,3R)-3-Hydroxybutane-1,2,3-tricarboxylate <=> (Z)-But-2-ene-1,2,3-tricarboxylate + H2O (R04425, EC 4.2.1.99). Catalysed by aconitate hydratase 2 / 2-methylisocitrate dehydratase: Acav_2932; aconitate hydratase A / 2-methylisocitrate dehydratase: Acav_1161.
Step 5: (2S,3R)-3-Hydroxybutane-1,2,3-tricarboxylate <=> Succinate. (2S,3R)-3-Hydroxybutane-1,2,3-tricarboxylate <=> Pyruvate + Succinate (R00409, EC 4.1.3.30). Catalysed by isocitrate/methylisocitrate lyase: Acav_2379.
Step 6: Succinate <=> Fumarate. Reaction R02164 (Acav_2940, Acav_2941, Acav_2938, Acav_2939), as in step 8 of reaction sequence 3.
Step 7: Fumarate <=> (S)-Malate. Reaction R01082 (Acav_1528, Acav_1530), as in step 9 of reaction sequence 3.
Step 8: (S)-Malate <=> Oxaloacetate. Reaction R00342 (Acav_2936), as in step 10 of reaction sequence 3. Alternatively: Reaction R00361 (Acav_1179), as in step 10 of reaction sequence 3.

## Reaction sequence 14
Step 1: ADP <=> dADP. dADP + Thioredoxin disulfide + H2O <=> Thioredoxin + ADP (R02017, EC 1.17.4.1). Catalysed by ribonucleoside-diphosphate reductase alpha chain: Acav_0636, Acav_0796; ribonucleoside-diphosphate reductase beta chain: Acav_0795.
Step 2: dADP <=> dATP. ATP + dADP <=> ADP + dATP (R01137, EC 2.7.4.6). Catalysed by nucleoside-diphosphate kinase: Acav_1459.
Step 3: New starting compound: GDP <=> dGDP. dGDP + Thioredoxin disulfide + H2O <=> GDP + Thioredoxin (R02019, EC 1.17.4.1). Catalysed by ribonucleoside-diphosphate reductase alpha chain: Acav_0636, Acav_0796; ribonucleoside-diphosphate reductase beta chain: Acav_0795.
Step 4: dGDP <=> dGTP. ATP + dGDP <=> ADP + dGTP (R01857, EC 2.7.4.6). Catalysed by nucleoside-diphosphate kinase: Acav_1459.
Step 5: New starting compound: CDP <=> dCDP. dCDP + Thioredoxin disulfide + H2O <=> Thioredoxin + CDP (R02024, EC 1.17.4.1). Catalysed by ribonucleoside-diphosphate reductase alpha chain: Acav_0636, Acav_0796; ribonucleoside-diphosphate reductase beta chain: Acav_0795.
Step 6: dCDP <=> dCTP. ATP + dCDP <=> ADP + dCTP (R02326, EC 2.7.4.6). Catalysed by nucleoside-diphosphate kinase: Acav_1459.
Step 7: New starting compound: UDP <=> dUDP. dUDP + Thioredoxin disulfide + H2O <=> Thioredoxin + UDP (R02018, EC 1.17.4.1). Catalysed by ribonucleoside-diphosphate reductase alpha chain: Acav_0636, Acav_0796; ribonucleoside-diphosphate reductase beta chain: Acav_0795.
Step 8: dUDP <=> dUTP. ATP + dUDP <=> ADP + dUTP (R02331, EC 2.7.4.6). Catalysed by nucleoside-diphosphate kinase: Acav_1459.

## Reaction sequence 15
Step 1: GTP <=> Formamidopyrimidine nucleoside triphosphate. Reaction R00428 (Acav_3548), as in step 1 of reaction sequence 4.
Step 2: Formamidopyrimidine nucleoside triphosphate <=> 2,5-Diaminopyrimidine nucleoside triphosphate. Reaction R05046 (Acav_3548), as in step 2 of reaction sequence 4.
Step 3: 2,5-Diaminopyrimidine nucleoside triphosphate <=> 2,5-Diamino-6-(5'-triphosphoryl-3',4'-trihydroxy-2'-oxopentyl)-amino-4-oxopyrimidine. Reaction R05048 (Acav_3548), as in step 3 of reaction sequence 4.
Step 4: 2,5-Diamino-6-(5'-triphosphoryl-3',4'-trihydroxy-2'-oxopentyl)-amino-4-oxopyrimidine <=> 7,8-Dihydroneopterin 3'-triphosphate. Reaction R04639 (Acav_3548), as in step 4 of reaction sequence 4.
Step 5: 7,8-Dihydroneopterin 3'-triphosphate <=> 6-Carboxy-5,6,7,8-tetrahydropterin. 7,8-Dihydroneopterin 3'-triphosphate + H2O <=> 6-Carboxy-5,6,7,8-tetrahydropterin + Acetaldehyde + Triphosphate (R09959, EC 4.1.2.50). Catalysed by 6-pyruvoyltetrahydropterin/6-carboxytetrahydropterin synthase: Acav_3753.
Step 6: 6-Carboxy-5,6,7,8-tetrahydropterin <=> 7-Carboxy-7-carbaguanine. 6-Carboxy-5,6,7,8-tetrahydropterin <=> 7-Carboxy-7-carbaguanine + Ammonia (R10002, EC 4.3.99.3). Catalysed by 7-carboxy-7-deazaguanine synthase: Acav_3752.
Step 7: 7-Carboxy-7-carbaguanine <=> 7-Cyano-7-carbaguanine. 2 ATP + Ammonia + 7-Carboxy-7-carbaguanine <=> 2 AMP + 2 Diphosphate + 7-Cyano-7-carbaguanine (R09978, EC 6.3.4.20). Catalysed by 7-cyano-7-deazaguanine synthase: Acav_0174.
Step 8: 7-Cyano-7-carbaguanine <=> 7-Aminomethyl-7-carbaguanine. 7-Aminomethyl-7-carbaguanine + 2 NADP+ <=> 7-Cyano-7-carbaguanine + 2 NADPH + 2 H+ (R07605, EC 1.7.1.13). Catalysed by 7-cyano-7-deazaguanine reductase: Acav_1183.

## Reaction sequence 16
Step 1: Phosphoenolpyruvate + D-Erythrose 4-phosphate <=> 2-Dehydro-3-deoxy-D-arabino-heptonate 7-phosphate. Phosphoenolpyruvate + D-Erythrose 4-phosphate + H2O <=> 2-Dehydro-3-deoxy-D-arabino-heptonate 7-phosphate + Orthophosphate (R01826, EC 2.5.1.54). Catalysed by 3-deoxy-7-phosphoheptulonate synthase: Acav_0032, Acav_0783.
Step 2: 2-Dehydro-3-deoxy-D-arabino-heptonate 7-phosphate <=> 3-Dehydroquinate. 2-Dehydro-3-deoxy-D-arabino-heptonate 7-phosphate <=> 3-Dehydroquinate + Orthophosphate (R03083, EC 4.2.3.4). Catalysed by 3-dehydroquinate synthase: Acav_0974.
Step 3: 3-Dehydroquinate <=> 3-Dehydroshikimate. 3-Dehydroquinate <=> 3-Dehydroshikimate + H2O (R03084, EC 4.2.1.10). Catalysed by 3-dehydroquinate dehydratase II: Acav_2831.
Step 4: 3-Dehydroshikimate <=> Shikimate. Shikimate + NADP+ <=> 3-Dehydroshikimate + NADPH + H+ (R02413, EC 1.1.1.25). Catalysed by shikimate dehydrogenase: Acav_0773.
Step 5: Shikimate <=> Shikimate 3-phosphate. ATP + Shikimate <=> ADP + Shikimate 3-phosphate (R02412, EC 2.7.1.71). Catalysed by shikimate kinase: Acav_0973.
Step 6: Shikimate 3-phosphate <=> 5-O-(1-Carboxyvinyl)-3-phosphoshikimate. Phosphoenolpyruvate + Shikimate 3-phosphate <=> Orthophosphate + 5-O-(1-Carboxyvinyl)-3-phosphoshikimate (R03460, EC 2.5.1.19). Catalysed by 3-phosphoshikimate 1-carboxyvinyltransferase: Acav_1971.
Step 7: 5-O-(1-Carboxyvinyl)-3-phosphoshikimate <=> Chorismate. 5-O-(1-Carboxyvinyl)-3-phosphoshikimate <=> Chorismate + Orthophosphate (R01714, EC 4.2.3.5). Catalysed by chorismate synthase: Acav_2302.

## Reaction sequence 17
Step 1: D-Fructose 6-phosphate <=> D-Glucosamine 6-phosphate. L-Glutamine + D-Fructose 6-phosphate <=> L-Glutamate + D-Glucosamine 6-phosphate (R00768, EC 2.6.1.16). Catalysed by glutamine---fructose-6-phosphate transaminase (isomerizing): Acav_3944.
Step 2: D-Glucosamine 6-phosphate <=> alpha-D-Glucosamine 1-phosphate. alpha-D-Glucosamine 1-phosphate <=> D-Glucosamine 6-phosphate (R02060, EC 5.4.2.10). Catalysed by phosphoglucosamine mutase: Acav_2584.
Step 3: alpha-D-Glucosamine 1-phosphate <=> N-Acetyl-alpha-D-glucosamine 1-phosphate. Acetyl-CoA + alpha-D-Glucosamine 1-phosphate <=> CoA + N-Acetyl-alpha-D-glucosamine 1-phosphate (R05332, EC 2.3.1.157). Catalysed by bifunctional UDP-N-acetylglucosamine pyrophosphorylase / glucosamine-1-phosphate N-acetyltransferase: Acav_3948.
Step 4: N-Acetyl-alpha-D-glucosamine 1-phosphate <=> UDP-N-acetyl-alpha-D-glucosamine. UTP + N-Acetyl-alpha-D-glucosamine 1-phosphate <=> Diphosphate + UDP-N-acetyl-alpha-D-glucosamine (R00416, EC 2.7.7.23). Catalysed by bifunctional UDP-N-acetylglucosamine pyrophosphorylase / glucosamine-1-phosphate N-acetyltransferase: Acav_3948.
Step 5: UDP-N-acetyl-alpha-D-glucosamine <=> UDP-N-acetyl-3-(1-carboxyvinyl)-D-glucosamine. Phosphoenolpyruvate + UDP-N-acetyl-alpha-D-glucosamine <=> UDP-N-acetyl-3-(1-carboxyvinyl)-D-glucosamine + Orthophosphate (R00660, EC 2.5.1.7). Catalysed by UDP-N-acetylglucosamine 1-carboxyvinyltransferase: Acav_0994.
Step 6: UDP-N-acetyl-3-(1-carboxyvinyl)-D-glucosamine <=> UDP-N-acetylmuramate. UDP-N-acetylmuramate + NAD+ <=> UDP-N-acetyl-3-(1-carboxyvinyl)-D-glucosamine + NADH + H+ (R03191, EC 1.3.1.98). Catalysed by UDP-N-acetylmuramate dehydrogenase: Acav_1794. Alternatively: UDP-N-acetylmuramate + NADP+ <=> UDP-N-acetyl-3-(1-carboxyvinyl)-D-glucosamine + NADPH + H+ (R03192, EC 1.3.1.98). Catalysed by UDP-N-acetylmuramate dehydrogenase: Acav_1794.

## Reaction sequence 18
Step 1: Chorismate <=> Anthranilate. Chorismate + Ammonia <=> Anthranilate + Pyruvate + H2O (R00985, EC 4.1.3.27). Catalysed by anthranilate synthase component I: Acav_0508; anthranilate synthase component II: Acav_0550. Alternatively: Chorismate + L-Glutamine <=> Anthranilate + Pyruvate + L-Glutamate (R00986, EC 4.1.3.27). Catalysed by anthranilate synthase component I: Acav_0508; anthranilate synthase component II: Acav_0550.
Step 2: Anthranilate <=> N-(5-Phospho-D-ribosyl)anthranilate. N-(5-Phospho-D-ribosyl)anthranilate + Diphosphate <=> Anthranilate + 5-Phospho-alpha-D-ribose 1-diphosphate (R01073, EC 2.4.2.18). Catalysed by anthranilate phosphoribosyltransferase: Acav_0553.
Step 3: N-(5-Phospho-D-ribosyl)anthranilate <=> 1-(2-Carboxyphenylamino)-1-deoxy-D-ribulose 5-phosphate (R03509, EC 5.3.1.24). Catalysed by phosphoribosylanthranilate isomerase: Acav_1231.
Step 4: 1-(2-Carboxyphenylamino)-1-deoxy-D-ribulose 5-phosphate <=> Indoleglycerol phosphate. 1-(2-Carboxyphenylamino)-1-deoxy-D-ribulose 5-phosphate <=> Indoleglycerol phosphate + CO2 + H2O (R03508, EC 4.1.1.48). Catalysed by indole-3-glycerol phosphate synthase: Acav_0555.
Step 5: Indoleglycerol phosphate <=> L-Tryptophan. L-Serine + Indoleglycerol phosphate <=> L-Tryptophan + D-Glyceraldehyde 3-phosphate + H2O (R02722, EC 4.2.1.20). Catalysed by tryptophan synthase alpha chain: Acav_1229; tryptophan synthase beta chain: Acav_1230.

## Reaction sequence 19
Step 1: L-Glutamate <=> N-Acetyl-L-glutamate. Acetyl-CoA + L-Glutamate <=> CoA + N-Acetyl-L-glutamate (R00259, EC 2.3.1.1). Catalysed by glutamate N-acetyltransferase / amino-acid N-acetyltransferase: Acav_3603; amino-acid N-acetyltransferase: Acav_2654; N-acetylglutamate synthase: Acav_3817.
Step 2: N-Acetyl-L-glutamate <=> N-Acetyl-L-glutamate 5-phosphate. ATP + N-Acetyl-L-glutamate <=> ADP + N-Acetyl-L-glutamate 5-phosphate (R02649, EC 2.7.2.8). Catalysed by acetylglutamate kinase: Acav_4009.
Step 3: N-Acetyl-L-glutamate 5-phosphate <=> N-Acetyl-L-glutamate 5-semialdehyde. N-Acetyl-L-glutamate 5-semialdehyde + Orthophosphate + NADP+ <=> N-Acetyl-L-glutamate 5-phosphate + NADPH + H+ (R03443, EC 1.2.1.38). Catalysed by N-acetyl-gamma-glutamyl-phosphate reductase: Acav_4624.
Step 4: N-Acetyl-L-glutamate 5-semialdehyde <=> N-Acetylornithine. N-Acetylornithine + 2-Oxoglutarate <=> N-Acetyl-L-glutamate 5-semialdehyde + L-Glutamate (R02283, EC 2.6.1.11). Catalysed by acetylornithine/N-succinyldiaminopimelate aminotransferase: Acav_1177.
Step 5: N-Acetylornithine <=> L-Ornithine. N-Acetylornithine + H2O <=> Acetate + L-Ornithine (R00669, EC 3.5.1.16). Catalysed by acetylornithine deacetylase: Acav_0685. Alternatively: N-Acetylornithine + L-Glutamate <=> L-Ornithine + N-Acetyl-L-glutamate (R02282, EC 2.3.1.35). Catalysed by glutamate N-acetyltransferase / amino-acid N-acetyltransferase: Acav_3603.

## Reaction sequence 20
Step 1: Uracil <=> 5,6-Dihydrouracil. 5,6-Dihydrouracil + NAD+ <=> Uracil + NADH + H+ (R00977, EC 1.3.1.1). Catalysed by dihydropyrimidine dehydrogenase (NAD+) subunit PreT: Acav_0939; dihydropyrimidine dehydrogenase (NAD+) subunit PreA: Acav_0940.
Step 2: 5,6-Dihydrouracil <=> 3-Ureidopropionate. 5,6-Dihydrouracil + H2O <=> 3-Ureidopropionate (R02269, EC 3.5.2.2). Catalysed by dihydropyrimidinase: Acav_0942.

Name of this pathway: Metabolic pathways - Paracidovorax avenae
KEGG pathway aaa01100
